# Alanine, aspartate and glutamate metabolism - Nostoc sp. UHCC 0926
KEGG pathway nosq00250
Organism: Nostoc sp. UHCC 0926 (Prokaryotes > Bacteria > Cyanobacteriota > Nostoc)
Derived from the reference map by orthology, which does not show that the pathway is active here.
Only part of this genome's gene assignments is listed here.
Class: Metabolism > Amino acid metabolism

[Reactions]
L-Glutamate => L-Glutamine. ATP + L-Glutamate + Ammonia <=> ADP + Orthophosphate + L-Glutamine (R00253, EC 6.3.1.2). Catalysed by glutamine synthetase: glnA (PQG02_10385).
L-Glutamine => Ammonia + L-Glutamate. L-Glutamine + H2O <=> L-Glutamate + Ammonia (R00256, EC 3.5.1.2, 6.3.5.5). Catalysed by glutaminase: glsA (PQG02_23425), glsA (PQG02_27520); carbamoyl-phosphate synthase large subunit: carB (PQG02_02945); carbamoyl-phosphate synthase small subunit: carA (PQG02_18295); phosphoribosylformylglycinamidine synthase subunit PurQ / glutaminase: purQ (PQG02_07230).
L-Glutamine => Carbamoyl phosphate. 2 ATP + L-Glutamine + HCO3- + H2O <=> 2 ADP + Orthophosphate + L-Glutamate + Carbamoyl phosphate (R00575, EC 6.3.5.5). Catalysed by carbamoyl-phosphate synthase large subunit: carB; carbamoyl-phosphate synthase small subunit: carA.
L-Glutamine => D-Glucosamine 6-phosphate. L-Glutamine + D-Fructose 6-phosphate <=> L-Glutamate + D-Glucosamine 6-phosphate (R00768, EC 2.6.1.16). Catalysed by glutamine---fructose-6-phosphate transaminase (isomerizing): glmS (PQG02_12660).
L-Glutamine => 5-Phosphoribosylamine. 5-Phosphoribosylamine + Diphosphate + L-Glutamate <=> L-Glutamine + 5-Phospho-alpha-D-ribose 1-diphosphate + H2O (R01072, EC 2.4.2.14). Catalysed by amidophosphoribosyltransferase: purF (PQG02_05380).
(S)-1-Pyrroline-5-carboxylate <=> L-Glutamate. (S)-1-Pyrroline-5-carboxylate + NAD+ + 2 H2O <=> L-Glutamate + NADH + H+ (R00707, EC 1.2.1.88). Catalysed by RHH-type transcriptional regulator, proline utilization regulon repressor / proline dehydrogenase / delta 1-pyrroline-5-carboxylate dehydrogenase: pruA (PQG02_21820).
(S)-1-Pyrroline-5-carboxylate <=> L-Glutamate. (S)-1-Pyrroline-5-carboxylate + NADP+ + 2 H2O <=> L-Glutamate + NADPH + H+ (R00708, EC 1.2.1.88). Catalysed by RHH-type transcriptional regulator, proline utilization regulon repressor / proline dehydrogenase / delta 1-pyrroline-5-carboxylate dehydrogenase: pruA.
Pyruvate => L-Alanine. L-Alanine + NAD+ + H2O <=> Pyruvate + Ammonia + NADH + H+ (R00396, EC 1.4.1.1). Catalysed by alanine dehydrogenase: ald (PQG02_16205).
L-Alanine => Pyruvate. L-Alanine + Glyoxylate <=> Pyruvate + Glycine (R00369, EC 2.6.1.44). Catalysed by alanine-glyoxylate transaminase / serine-glyoxylate transaminase / serine-pyruvate transaminase: PQG02_07615.
L-Aspartate => Oxaloacetate. L-Aspartate + H2O + Oxygen <=> Oxaloacetate + Ammonia + Hydrogen peroxide (R00357, EC 1.4.3.16). Catalysed by L-aspartate oxidase: nadB (PQG02_14815).
L-Aspartate <=> L-Asparagine. ATP + L-Aspartate + L-Glutamine + H2O <=> AMP + Diphosphate + L-Asparagine + L-Glutamate (R00578, EC 6.3.5.4). Catalysed by asparagine synthase (glutamine-hydrolysing): asnB (PQG02_19380), asnB (PQG02_34310).
N6-(1,2-Dicarboxyethyl)-AMP => Fumarate. N6-(1,2-Dicarboxyethyl)-AMP <=> Fumarate + AMP (R01083, EC 4.3.2.2). Catalysed by adenylosuccinate lyase: purB (PQG02_21135).
N-(L-Arginino)succinate => Fumarate. N-(L-Arginino)succinate <=> Fumarate + L-Arginine (R01086, EC 4.3.2.1). Catalysed by argininosuccinate lyase: argH (PQG02_02770).
